One subsystem of Path2Models BMID000000142093, a genome-scale metabolic model of Escherichia coli O104:H4 (strain 2011C-3493): 9 reactions and 12 genes.
The model assigns no subsystems; reactions are grouped by the KEGG pathway of their KEGG reaction, so a group may be only a fragment of its pathway. Arrows are two-way because the pipeline did not curate directions.

- H2O + 5,6-dihydrouracil <-> H(+) + N-carbamoyl-beta-alaninate in the intracellular. 5,6-Dihydrouracil amidohydrolase (EC 3.5.2.2), encoded by O3K_05100.
- H2O + 4-ammoniobutanal + NAD(+) <-> 2 H(+) + NADH(2-) + 4-aminobutanoate in the intracellular. 4-aminobutanal:NAD+ 1-oxidoreductase (EC 1.2.1.-, 1.2.1.19, 1.2.1.3), encoded by O3K_13275.
- H(+) + 5'-S-methyl-5'-thioadenosine + spermine(4+) <-> spermidine(3+) + S-adenosylmethioninaminium in the intracellular. S-adenosylmethioninamine:spermidine 3-aminopropyltransferase (EC 2.5.1.16, 2.5.1.22), encoded by O3K_20960.
- H2O + acryloyl-CoA(4-) <-> 3-hydroxypropanoyl-CoA(4-) in the intracellular. 3-Hydroxypropionyl-CoA hydro-lyase (EC 4.2.1.116, 4.2.1.17), encoded by O3K_07790 or O3K_13505 or O3K_24635.
- 3-oxopropanoate + L-glutamate <-> beta-alanine zwitterion + 2-oxoglutarate in the intracellular. beta-alanine:2-oxoglutarate aminotransferase (EC 2.6.1.19, 2.6.1.55), encoded by O3K_06240 or O3K_13820.
- H(+) + diphosphate(3-) + AMP + (R)-pantothenate <-> beta-alanine zwitterion + ATP + (R)-pantoate in the intracellular. (R)-Pantoate:beta-alanine ligase (AMP-forming) (EC 6.3.2.1), encoded by O3K_20900.
- H(+) + L-aspartate(1-) <-> CO(2) + beta-alanine zwitterion in the intracellular. L-aspartate 1-carboxy-lyase (beta-alanine-forming) (EC 4.1.1.11, 4.1.1.15), encoded by O3K_13030 or O3K_20910.
- 3-oxopropanoate + L-alanine zwitterion <-> beta-alanine zwitterion + pyruvate in the intracellular. L-Alanine:3-oxopropanoate aminotransferase (EC 2.6.1.18), encoded by O3K_06240 or O3K_13820.
- H2O + propane-1,3-diamine + dioxygen <-> NH4(+) + hydrogen peroxide + 3-ammoniopropanal in the intracellular. primary-amine oxidase (EC 1.4.3.21, 1.4.3.22, 1.4.3.6), encoded by O3K_13540.

Genes: O3K_05100, O3K_13275, O3K_20960, O3K_07790, O3K_13505, O3K_24635, O3K_06240, O3K_13820, O3K_20900, O3K_13030, O3K_20910, O3K_13540

Subsystem: beta-Alanine metabolism